One subsystem of Arnold2014_fum2_Cntl_Loopless_Cyclic_D0 (HAHerrmann/FluxSamplingCol0Fum2), a genome-scale metabolic model of Arabidopsis thaliana: 3 reactions and 4 genes.

reaction | equation | compartment | EC | gene rule | PMID
For dehydrogenase | NADH + CO2, carbon dioxide => Formate + NAD+ | chloroplast | 1.2.1.2 | FDH | - Closed in the default model.
For-THF ligase | ATP + 5,6,7,8-Tetrahydrofolate + H+, proton + Formate => 10-Formyltetrahydrofolate + Orthophosphate + ADP | chloroplast | 6.3.4.3 | THFS | - Closed in the default model.
Dihydrofolate reductase | NADPH + Dihydrofolate => 5,6,7,8-Tetrahydrofolate + NADP+ | cytosol | 1.5.1.3 | AT2G21550 or THY-1 | - Closed in the default model.

Genes: FDH, THFS, AT2G21550, THY-1

Subsystem: THF recycling